Bifidobacterium_asteroides_PRL2011GF (mSoraya/microbial_interactions): Alternate Carbon Metabolism
Organism: Bifidobacterium asteroides PRL2011
67 reactions and 57 genes.
The model file names no subsystems; reactions are grouped by the subsystem or pathway that their identifiers have in BiGG, VMH, KEGG or MetaCyc, so a group may be only a fragment of its pathway.

reaction | equation | compartment | EC | gene rule | PMID
2HH24DDH1: 2hh24dd hydratase | H2O + 2-Hydroxyhepta-2-4-dienedioate → 2,4-Dihydroxyhept-2-enedioate | cytosol | - | WP_015021725.1 | -
DHEDAA: 2,4-dihydroxyhept-2-ene-1,7-dioic acid aldolase | 2,4-Dihydroxyhept-2-enedioate → Pyruvate + Succinic semialdehyde | cytosol | 4.1.2.52 | - | -
MCITL2: Methylisocitrate lyase | Methylisocitrate ⇌ Pyruvate + Succinate | cytosol | 4.1.3.30 | - | -
5DGLCNR: 5-dehydro-D-gluconate reductase | 5-Dehydro-D-gluconate + H+ + NADPH ⇌ D-Gluconate + NADP+ | cytosol | 1.1.1.69 | WP_015021140.1 | -
GNK: Gluconokinase | ATP + D-Gluconate → 6-Phospho-D-gluconate + ADP + H+ | cytosol | 2.7.1.12 | WP_015021257.1 | -
AB6PGH: Arbutin 6-phosphate glucohydrolase | Arbutin 6-phosphate + H2O → D-Glucose 6-phosphate + Hydroquinone | cytosol | 3.2.1.86 | WP_015021584.1 | -
PGMT: Phosphoglucomutase | D-Glucose 1-phosphate ⇌ D-Glucose 6-phosphate | cytosol | 5.4.2.5 | WP_015021457.1 or WP_015021800.1 or WP_015022196.1 or WP_015022311.1 | -
TRE6PS: Alpha,alpha-trehalose-phosphate synthase (UDP-forming) | D-Glucose 6-phosphate + UDPglucose → H+ + Alpha,alpha'-Trehalose 6-phosphate + UDP | cytosol | 2.4.1.15 | WP_081580920.1 | -
TRE6PH: Trehalose-6-phosphate hydrolase | H2O + Alpha,alpha'-Trehalose 6-phosphate → D-Glucose 6-phosphate + D-Glucose | cytosol | 3.2.1.93 | WP_015021167.1 or WP_015022636.1 | -
XYLI2: Xylose isomerase | D-Glucose ⇌ D-Fructose | cytosol | 5.3.1.5 | WP_015021581.1 | -
HEX7: Hexokinase (D-fructose:ATP) | ATP + D-Fructose → ADP + D-Fructose 6-phosphate + H+ | cytosol | 2.7.1.4 | WP_015021579.1 or WP_015021597.1 | -
MAN6PI: Mannose-6-phosphate isomerase | D-Mannose 6-phosphate ⇌ D-Fructose 6-phosphate | cytosol | 5.3.1.8 | WP_015021393.1 or WP_015022281.1 | -
TRE6PP: Trehalose-phosphatase | H2O + Alpha,alpha'-Trehalose 6-phosphate → Phosphate + Trehalose | cytosol | 3.1.3.12 | WP_081580920.1 | -
TREH: Alpha,alpha-trehalase | H2O + Trehalose → 2 D-Glucose | cytosol | 3.2.1.28 | - | -
ACM6PH: N-acetylmuramate 6-phosphate hydrolase | N-acetylmuramate 6-phosphate + H2O → N-Acetyl-D-glucosamine 6-phosphate + D-Lactate | cytosol | 4.2.1.126 | - | -
AGDC: N-acetylglucosamine-6-phosphate deacetylase | N-Acetyl-D-glucosamine 6-phosphate + H2O → Acetate + D-Glucosamine 6-phosphate | cytosol | 3.5.1.25 | WP_015021153.1 | -
G6PDA: Glucosamine-6-phosphate deaminase | D-Glucosamine 6-phosphate + H2O → D-Fructose 6-phosphate + Ammonium | cytosol | 3.5.99.6 | WP_015021154.1 | -
ADNUC: Adenosine hydrolase | Adenosine + H2O → Adenine + D-Ribose | cytosol | 3.2.2.8 | WP_015022603.1 | -
RBK: Ribokinase | ATP + D-Ribose → ADP + H+ + Alpha-D-Ribose 5-phosphate | cytosol | 2.7.1.15 | WP_015021582.1 or WP_015022608.1 or WP_033511894.1 | -
ALCD19: Alcohol dehydrogenase (glycerol) | D-Glyceraldehyde + H+ + NADH ⇌ Glycerol + NAD+ | cytosol | 1.1.1.72 | WP_015021460.1 or WP_052108387.1 | -
GLYCDx: Glycerol dehydrogenase | Glycerol + NAD+ → Dihydroxyacetone + H+ + NADH | cytosol | 1.1.1.6 | WP_015021722.1 | -
ALTRH: Altronate hydrolase | D-Altronate → 2-Dehydro-3-deoxy-D-gluconate + H2O | cytosol | 4.2.1.7 | WP_015022369.1 | -
DDGLK: 2-dehydro-3-deoxygluconokinase | 2-Dehydro-3-deoxy-D-gluconate + ATP → 2-Dehydro-3-deoxy-D-gluconate 6-phosphate + ADP + H+ | cytosol | 2.7.1.45 | WP_015022383.1 | -
ARAI: L-arabinose isomerase | L-Arabinose ⇌ L-Ribulose | cytosol | 5.3.1.4 | WP_015021400.1 | -
RBK_L1: L-ribulokinase (L-ribulose) | ATP + L-Ribulose → ADP + H+ + L-Ribulose 5-phosphate | cytosol | 2.7.1.16 | WP_015021399.1 | -
RBP4E: L-ribulose-phosphate 4-epimerase | L-Ribulose 5-phosphate ⇌ D-Xylulose 5-phosphate | cytosol | 5.1.3.4 | WP_015021401.1 | -
BGLA1: 6-phospho-beta-glucosidase | H2O + 6pgg c → D-Glucose 6-phosphate + D-Glucose | cytosol | - | WP_015021584.1 | -
CDGUNPD: 3,5-cyclic-nucleotide phosphodiesterase | H2O + Cyclic diguanosine monophosphate → H+ + 5-Phosphoguanylyl(3->5)guanosine | cytosol | - | WP_015022104.1 or WP_015022157.1 | -
CYTDH: Cytidine hydrolase | Cytidine + H2O → Cytosine + D-Ribose | cytosol | 3.2.2.8 | WP_015021466.1 or WP_015022193.1 or WP_015022603.1 | -
DRBK: Deoxyribokinase | ATP + Deoxyribose → 2-Deoxy-D-ribose 5-phosphate + ADP + H+ | cytosol | 2.7.1.15 | WP_015022608.1 | -
DRPA: Deoxyribose-phosphate aldolase | 2-Deoxy-D-ribose 5-phosphate → Acetaldehyde + Glyceraldehyde 3-phosphate | cytosol | 4.1.2.4 | - | -
FAO4: Fatty acid oxidation (Butanoyl-CoA ) | Butanoyl-CoA + FAD + H2O + NAD+ → Acetoacetyl-CoA + FADH2 + H+ + NADH | cytosol | - | - | -
FFSD: Beta-fructofuranosidase | H2O + Sucrose 6-phosphate → D-Fructose + D-Glucose 6-phosphate | cytosol | 3.2.1.26 | WP_015021529.1 | -
G3PD2: Glycerol-3-phosphate dehydrogenase (NADP) | Glycerol 3-phosphate + NADP+ ⇌ Dihydroxyacetone phosphate + H+ + NADPH | cytosol | 1.1.1.94 | - | -
GALS3: A-galactosidase (melibiose) | H2O + Melibiose → D-Galactose + D-Glucose | cytosol | 3.2.1.22 | WP_015021102.1 or WP_015021939.1 | -
GALKr: Galactokinase | ATP + D-Galactose ⇌ ADP + Alpha-D-Galactose 1-phosphate + H+ | cytosol | 2.7.1.6 | WP_015021434.1 | -
UGLT: UDPglucose--hexose-1-phosphate uridylyltransferase | Alpha-D-Galactose 1-phosphate + UDPglucose ⇌ D-Glucose 1-phosphate + UDPgalactose | cytosol | 2.7.7.12 | WP_015021433.1 | -
UDPG4E: UDPglucose 4-epimerase | UDPglucose ⇌ UDPgalactose | cytosol | 5.1.3.2 | WP_015022271.1 | -
GUI1: Glucuronate isomerase (D-glucuronate) | D-Glucuronate ⇌ D-Fructuronate | cytosol | 5.3.1.12 | WP_015022376.1 | -
MANAO: Mannonate oxidoreductase | D-Mannonate + NAD+ ⇌ D-Fructuronate + H+ + NADH | cytosol | 1.1.1.57 | WP_015022379.1 | -
GUI2: Glucuronate isomerase (D-galacturonate) | D-Galacturonate ⇌ D-Tagaturonate | cytosol | 5.3.1.12 | WP_015022376.1 | -
TAGURr: Tagaturonate reductase | D-Altronate + NAD+ ⇌ H+ + NADH + D-Tagaturonate | cytosol | 1.1.1.58 | WP_015022381.1 | -
LACZ: B-galactosidase | H2O + Lactose → D-Galactose + D-Glucose | cytosol | 3.2.1.23 | WP_015021503.1 or WP_015021504.1 or WP_015021595.1 or WP_015022213.1 or WP_081581003.1 | -
LACZpp: B-galactosidase | H2O + Lactose → D-Galactose + D-Glucose | periplasm | 3.2.1.23 | WP_015021504.1 | -
MLTG5: Maltodextrin glucosidase (maltoheptaose) | H2O + Maltoheptaose → D-Glucose + Maltohexaose | cytosol | 3.2.1.20 | WP_015021167.1 or WP_015021939.1 | -
MLTG4: Maltodextrin glucosidase (maltohexaose) | H2O + Maltohexaose → D-Glucose + Maltopentaose | cytosol | 3.2.1.20 | WP_015021167.1 or WP_015021939.1 | -
MLTG3: Maltodextrin glucosidase (maltopentaose) | H2O + Maltopentaose → D-Glucose + Maltotetraose | cytosol | 3.2.1.74 | WP_015021167.1 or WP_015021939.1 | -
MLTG2: Maltodextrin glucosidase (maltotetraose) | H2O + Maltotetraose → D-Glucose + Maltotriose | cytosol | - | WP_015021167.1 or WP_015021939.1 | -
MLTG1: Maltodextrin glucosidase (maltotriose) | H2O + Maltotriose → D-Glucose + Maltose | cytosol | 3.2.1.20 | WP_015021167.1 or WP_015021939.1 | -
MNNH: D-mannonate hydrolyase | D-Mannonate → 2-Dehydro-3-deoxy-D-gluconate + H2O | cytosol | 4.2.1.8 | WP_015022380.1 | -
OBTFL: 2-Oxobutanoate formate lyase | 2-Oxobutanoate + CoA → Formate + Propanoyl-CoA | cytosol | 2.3.1.54 | WP_015021699.1 or (WP_015021699.1 and WP_015021700.1) | -
MCITS: 2-methylcitrate synthase | H2O + Oxaloacetate + Propanoyl-CoA → 2-Methylcitrate + CoA + H+ | cytosol | 2.3.3.5 | - | -
MCITD: 2-methylcitrate dehydratase | 2-Methylcitrate → Cis-2-Methylaconitate + H2O | cytosol | 4.2.1.79 | - | -
MICITDr: 2-methylisocitrate dehydratase | Cis-2-Methylaconitate + H2O ⇌ Methylisocitrate | cytosol | 4.2.1.99 | WP_015021640.1 | -
PTA2: Phosphate acetyltransferase | Phosphate + Propanoyl-CoA → CoA + Propanoyl phosphate | cytosol | 2.3.1.8 | WP_033511465.1 | -
PPAKr: Propionate kinase | ADP + Propanoyl phosphate ⇌ ATP + Propionate (n-C3:0) | cytosol | 2.7.2.15 | - | -
ACCOAL: Acetate-CoA ligase (ADP-forming) | ATP + CoA + Propionate (n-C3:0) → ADP + Phosphate + Propanoyl-CoA | cytosol | 6.2.1.13 | - | -
PGLYCP: Phosphoglycolate phosphatase | 2-Phosphoglycolate + H2O → Glycolate + Phosphate | cytosol | 3.1.3.18 | WP_015021768.1 or WP_015021800.1 | -
PMANM: Phosphomannomutase | D-Mannose 1-phosphate ⇌ D-Mannose 6-phosphate | cytosol | 5.4.2.8 | WP_015021457.1 | -
MN6PP: Mannose 6-phosphate phosphatase | H2O + D-Mannose 6-phosphate → D-Mannose + Phosphate | cytosol | - | WP_015022056.1 | -
HEX4: Hexokinase (D-mannose:ATP) | ATP + D-Mannose → ADP + H+ + D-Mannose 6-phosphate | cytosol | 2.7.1.7 | WP_015021597.1 | -
SUCR: Sucrose hydrolyzing enzyme | H2O + Sucrose → D-Fructose + D-Glucose | cytosol | 3.2.1.48 | WP_015021167.1 or WP_015021529.1 | -
URIH: Uridine hydrolase | H2O + Uridine → D-Ribose + Uracil | cytosol | 3.2.2.3 | WP_015021466.1 or WP_015022193.1 or WP_015022603.1 | -
XYLI1: Xylose isomerase | D-Xylose ⇌ D-Xylulose | cytosol | 5.3.1.5 | WP_015021581.1 | -
XYLK: Xylulokinase | ATP + D-Xylulose → ADP + H+ + D-Xylulose 5-phosphate | cytosol | 2.7.1.17 | WP_015021596.1 | -
INOSTO: Myo-Inositol:oxygen oxidoreductase | H2O + H+ + D-Glucuronate ⇌ O2 + Myo-Inositol | cytosol | 1.13.99.1 | - | -
INOSR: Ketoinositol reductase | Myo-Inositol + NADP+ ⇌ H+ + NADPH + 2-Inosose | cytosol | - | WP_015021691.1 | -

Genes: WP_015021725.1, WP_015021140.1, WP_015021584.1, WP_015022603.1, WP_015021153.1, WP_015021460.1, WP_052108387.1, WP_015022369.1, WP_015021400.1, WP_015022104.1, WP_015022157.1, WP_015021466.1, WP_015022193.1, WP_015022383.1, WP_015022608.1, WP_015021529.1, WP_015021154.1, WP_015021434.1, WP_015021102.1, WP_015021939.1, WP_015021722.1, WP_015021257.1, WP_015022376.1, WP_015021597.1, WP_015021579.1, WP_015021691.1, WP_015021503.1, WP_015021504.1, WP_015021595.1, WP_015022213.1, WP_081581003.1, WP_015021393.1, WP_015022281.1, WP_015022379.1, WP_015021640.1, WP_015021167.1, WP_015022056.1, WP_015022380.1, WP_015021699.1, WP_015021700.1, WP_015021768.1, WP_015021800.1, WP_015021457.1, WP_015022196.1, WP_015022311.1, WP_033511465.1, WP_015021582.1, WP_033511894.1, WP_015021399.1, WP_015021401.1, WP_015022381.1, WP_015022636.1, WP_081580920.1, WP_015022271.1, WP_015021433.1, WP_015021581.1, WP_015021596.1